# De Novo Triacylglycerol Biosynthesis TG(20:2(11Z,14Z)/18:0/22:4(7Z,10Z,13Z,16Z)) (SMP0160226, PW161895)

Organism: Bos taurus
Category: Metabolite Pathway / Metabolic
Propagated by homology from SMP0034576

## Description
A triglyceride (TG, triacylglycerol, TAG, or triacylglyceride) is an ester derived from glycerol and three fatty acids. Triglycerides are the main constituents of body fat in humans and other animals, as well as vegetable fat. They are also present in the blood to enable the bidirectional transference of adipose fat and blood glucose from the liver, and are a major component of human skin oils. (Wikipedia) De novo biosynthesis of triglycerides is also known as the phosphatidic acid pathway, and it is mainly associated with the liver and adipose tissue. All membrane-localized enzymes are coloured dark green in the image. First, dihydroxyacetone phosphate (or glycerone phosphate) from glycolysis is used by the cytosolic enzyme glycerol-3-phosphate dehydrogenase [NAD(+)] to synthesize sn-glycerol 3-phosphate. Second, the mitochondrial outer membrane enzyme glycerol-3-phosphate acyltransferase esterifies an acyl-group to the sn-1 position of sn-glycerol 3-phosphate to form 1-acyl-sn-glycerol 3-phosphate (lysophosphatidic acid or LPA). The next three steps are localized to the endoplasmic reticulum membrane. The enzyme 1-acyl-sn-glycerol-3-phosphate acyltransferase converts LPA into phosphatidic acid (1,2-diacyl-sn-glycerol 3-phosphate) by esterifying an acyl-group to the sn-2 position of the glycerol backbone. Next, magnesium-dependent phosphatidate phosphatase catalyzes the conversion of phosphatidic acid into diacylglycerol. Last, the enzyme diacylglycerol O-acyltransferase synthesizes triacylglycerol from diacylglycerol and a fatty acyl-CoA.

## Proteins
Glycerol-3-phosphate dehydrogenase [NAD(+)], cytoplasmic (GPD1, Q5EA88)

## Metabolites
Adrenoyl-CoA; Coenzyme A; DG(20:2(11Z,14Z)/18:0/0:0); Dihydroxyacetone phosphate; Eicosadienoyl-CoA; Glycerol 3-phosphate; Hydrogen Ion; LysoPA(20:2(11Z,14Z)/0:0); NAD; NADH; PA(20:2(11Z,14Z)/18:0); Phosphate; Stearoyl-CoA; TG(20:2(11Z,14Z)/18:0/22:4(7Z,10Z,13Z,16Z)); Water

## Reactions among these elements
1. Dihydroxyacetone phosphate + NADH => Glycerol 3-phosphate + NAD; catalysed by Glycerol-3-phosphate dehydrogenase [NAD(+)], cytoplasmic (GPD1)
2. Eicosadienoyl-CoA + Glycerol 3-phosphate => Coenzyme A + LysoPA(20:2(11Z,14Z)/0:0); catalysed by Glycerol-3-phosphate acyltransferase (GNPAT)
3. LysoPA(20:2(11Z,14Z)/0:0) + Stearoyl-CoA => Coenzyme A + PA(20:2(11Z,14Z)/18:0); catalysed by 1-Acyl-sn-glycerol-3-phosphate acyltransferase
4. PA(20:2(11Z,14Z)/18:0) + Water => DG(20:2(11Z,14Z)/18:0/0:0) + Phosphate; catalysed by Phosphatidate phosphatase
5. DG(20:2(11Z,14Z)/18:0/0:0) + Adrenoyl-CoA => TG(20:2(11Z,14Z)/18:0/22:4(7Z,10Z,13Z,16Z)) + Coenzyme A; catalysed by Diacylglycerol O-acyltransferase

## References
PMID 16305752, PMID 16276094, PMID 11860120, PMID 19393038, PMID 11827942, PMID 12077321